Lactobacillus plantarum strain PC520 (Tjmoutinho/Lactobacillus): D-Glutamine and D-glutamate metabolism
Organism: Lactiplantibacillus plantarum
3 reactions and 3 genes.
The model file names no subsystems; reactions are grouped by the subsystem or pathway that their identifiers have in BiGG, VMH, KEGG or MetaCyc, so a group may be only a fragment of its pathway.

reaction | equation | compartment | EC | gene rule | PMID
glutamate racemase | L-Glutamate <-> D-Glutamate | cytosol | 5.1.1.3 | 1590_._289_._peg_._1179 or 1590_._289_._peg_._264 | -
UDP-N-acetylmuramoyl-L-alanine:D-glutamate ligase(ADP-forming) | ATP + D-Glutamate + UDP-N-acetylmuramoyl-L-alanine -> ADP + Phosphate + H+ + UDP-N-acetylmuramoyl-L-alanyl-D-glutamate | cytosol | 6.3.2.9 | 1590_._289_._peg_._279 | -
UDP-N-acetylmuramate:L-alanine ligase (ADP-forming) | ATP + L-Alanine + UDP-MurNAc -> ADP + Phosphate + H+ + UDP-N-acetylmuramoyl-L-alanine | cytosol | 6.3.2.8 | - | -

Genes: 1590_._289_._peg_._279, 1590_._289_._peg_._1179, 1590_._289_._peg_._264